One subsystem of KBase model GCF_000348725.1, a genome-scale metabolic model of Pseudobdellovibrio exovorus JSS: 15 reactions and 11 genes.
The model file names no subsystems; reactions are grouped by the subsystem or pathway that their identifiers have in BiGG, VMH, KEGG or MetaCyc, so a group may be only a fragment of its pathway.

- Acetyl-CoA + L-Serine → CoA + O-Acetyl-L-serine in the cytosol. acetyl-CoA:L-serine O-acetyltransferase (EC 2.3.1.30), encoded by A11Q_RS09920.
- H2S + O-Acetyl-L-serine → Acetate + L-Cysteine in the cytosol. O3-acetyl-L-serine:hydrogen-sulfide 2-amino-2-carboxyethyltransferase (EC 2.5.1.47, 2.5.1.65), encoded by A11Q_RS07300 and A11Q_RS12590.
- H2O + L-Cysteine → NH3 + Pyruvate + H+ + H2S in the cytosol. L-Cysteine hydrogen-sulfide-lyase (deaminating; pyruvate-forming) (EC 4.1.99.1, 4.4.1.1, 4.4.1.28), encoded by A11Q_RS12585.
- H2S + O-Succinyl-L-homoserine → Succinate + Homocysteine in the cytosol. O4-succinyl-L-homoserine:hydrogen sulfide S-(3-amino-3-carboxypropyl)transferase (EC 2.5.1.-, 2.5.1.48), encoded by A11Q_RS09465.
- H2O + S-Adenosyl-homocysteine ⇌ Homocysteine + Adenosine in the cytosol. S-Adenosyl-L-homocysteine hydrolase (EC 3.3.1.1), encoded by A11Q_RS08085.
- Homocysteine + 5-Methyltetrahydrofolate → L-Methionine + Tetrahydrofolate in the cytosol. 5-Methyltetrahydrofolate:L-homocysteine S-methyltransferase (EC 2.1.1.13), no gene assigned.
- H2O + ATP + L-Methionine → Phosphate + PPi + S-Adenosyl-L-methionine + H+ in the cytosol. ATP:L-methionine S-adenosyltransferase (EC 2.5.1.6), encoded by A11Q_RS03710.
- S-Adenosyl-L-methionine + H+ → CO2 + S-Adenosylmethioninamine in the cytosol. S-adenosyl-L-methionine carboxy-lyase [(5-deoxy-5-adenosyl)(3-aminopropyl)methylsulfonium-forming] (EC 4.1.1.50), encoded by A11Q_RS11535.
- Putrescine + S-Adenosylmethioninamine → H+ + 5-Methylthioadenosine + Spermidine in the cytosol. S-Adenosylmethioninamine:putrescine 3-aminopropyltransferase (EC 2.5.1.16), encoded by A11Q_RS11535.
- Phosphate + 5-Methylthioadenosine ⇌ Adenine + methylthioribose-1-phosphate in the cytosol. S-methyl-5'-thioadenosine:phosphate S-methyl-5-thio-alpha-D-ribosyl-transferase (EC 2.4.2.28), encoded by A11Q_RS04360.
- methylthioribose-1-phosphate ⇌ methylthioribulose-1-phosphate in the cytosol. 5-Methylthio-5-deoxy-D-ribose-1-phosphate ketol-isomerase (EC 5.3.1.23), encoded by A11Q_RS04355.
- H2O + L-Methionine + trdox ⇌ L-Methionine S-oxide + trdrd in the cytosol. L-methionine:oxidized-thioredoxin S-oxidoreductase (EC 1.8.4.13, 1.8.4.14), encoded by A11Q_RS02495.
- H2S2O3 + O-Acetyl-L-homoserine + trdrd → Acetate + H+ + Sulfite + Homocysteine + trdox in the cytosol. O-acetyl-L-homoserine acetate-lyase (L-homocysteine forming), encoded by A11Q_RS09465.
- H2S + O-Acetyl-L-homoserine → Acetate + Homocysteine in the cytosol. O-acetyl-L-homoserine:hydrogen sulfide S-(3-amino-3-carboxypropyl)transferase (EC 2.5.1.49, 4.2.99.10), encoded by A11Q_RS09465.
- Acetyl-CoA + L-Homoserine → CoA + O-Acetyl-L-homoserine in the cytosol. Acetyl-CoA:L-homoserine O-acetyltransferase (EC 2.3.1.31), no gene assigned.

Genes: A11Q_RS09920, A11Q_RS07300, A11Q_RS12590, A11Q_RS04355, A11Q_RS04360, A11Q_RS09465, A11Q_RS12585, A11Q_RS03710, A11Q_RS02495, A11Q_RS11535, A11Q_RS08085

Subsystem: Cysteine and methionine metabolism